Lactobacillus salivarius strain KLW005 (Tjmoutinho/Lactobacillus): Glycerophospholipid metabolism
Organism: Ligilactobacillus salivarius
10 reactions and 10 genes.
The model file names no subsystems; reactions are grouped by the subsystem or pathway that their identifiers have in BiGG, VMH, KEGG or MetaCyc, so a group may be only a fragment of its pathway.

1. sn-Glycero-3-phosphocholine glycerophosphohydrolase, EC 3.1.4.2, 3.1.4.46
   H2O + Glycerophosphocholine => H+ + Glycerol-3-phosphate + Choline  (cytosol)
   Genes: 1624_.SBML_DOT__peg_._1117 or 1624_.SBML_DOT__peg_._157

2. sn-Glycerol-3-phosphate:NADP+ 2-oxidoreductase, EC 1.1.1.94
   NADP + Glycerol-3-phosphate <=> NADPH + H+ + Glycerone-phosphate  (cytosol)
   Genes: 1624_.SBML_DOT__peg_._1478 or 1624_.SBML_DOT__peg_._1478

3. sn-Glycerol-3-phosphate:NAD+ 2-oxidoreductase, EC 1.1.1.8, 1.1.1.94
   NAD + Glycerol-3-phosphate <=> NADH + H+ + Glycerone-phosphate  (cytosol)
   Genes: 1624_.SBML_DOT__peg_._1478 or 1624_.SBML_DOT__peg_._1478

4. Acyl-CoA:glycerone-phosphate O-acyltransferase, EC 2.3.1.42
   Glycerone-phosphate + Acyl-CoA <=> CoA + Acylglycerone phosphate  (cytosol)
   Genes: 1624_.SBML_DOT__peg_._1118 or 1624_.SBML_DOT__peg_._1124

5. sn-Glycerol-3-phosphate:(acceptor) 2-oxidoreductase, EC 1.1.5.3, 1.1.99.5
   FAD + H+ + Glycerol-3-phosphate <=> Glycerone-phosphate + FADH2  (cytosol)
   Genes: 1624_.SBML_DOT__peg_._1024

6. sn-Glycero-3-phosphoethanolamine glycerophosphohydrolase, EC 3.1.4.2, 3.1.4.46
   H2O + Glycerophosphoethanolamine <=> H+ + Glycerol-3-phosphate + Aminoethanol  (cytosol)
   Genes: 1624_.SBML_DOT__peg_._1117 or 1624_.SBML_DOT__peg_._157

7. CTP:sn-glycerol-3-phosphate cytidylyltransferase, EC 2.7.7.39
   CTP + Glycerol-3-phosphate <=> PPi + CDPglycerol  (cytosol)
   Genes: 1624_.SBML_DOT__peg_._199

8. ethanolamine ammonia-lyase (acetaldehyde-forming), EC 4.3.1.7
   Aminoethanol <=> NH3 + Acetaldehyde  (cytosol)
   Genes: 1624_.SBML_DOT__peg_._1688

9. ATP:choline phosphotransferase, EC 2.7.1.32
   ATP + Choline <=> ADP + H+ + Phosphocholine  (cytosol)
   Genes: 1624_.SBML_DOT__peg_._473

10. CTP:ethanolamine-phosphate cytidylyltransferase, EC 2.7.7.14
   CTP + Phosphoethanolamine <=> PPi + CDPethanolamine  (cytosol)
   Genes: 1624_.SBML_DOT__peg_._1151

Genes: 1624_.SBML_DOT__peg_._1688, 1624_.SBML_DOT__peg_._1478, 1624_.SBML_DOT__peg_._1117, 1624_.SBML_DOT__peg_._157, 1624_.SBML_DOT__peg_._1151, 1624_.SBML_DOT__peg_._473, 1624_.SBML_DOT__peg_._1118, 1624_.SBML_DOT__peg_._1124, 1624_.SBML_DOT__peg_._1024, 1624_.SBML_DOT__peg_._199